One subsystem of B_fragilis_enterotoxigenic (behzadk/ParaGEM), a genome-scale metabolic model of an organism or community that the file does not name: 3 reactions and 1 gene.
The model file names no subsystems; reactions are grouped by the subsystem or pathway that their identifiers have in BiGG, VMH, KEGG or MetaCyc, so a group may be only a fragment of its pathway.

1. Arabinose reductase, EC 1.1.1.2, 1.1.1.21
   L-Arabinose + H+ + NADPH <=> NADP+ + L Arabinitol  (cytosol)
   Genes: ATCC43860_01326

2. Methyl cis aconitase
   2-Methylcitrate <=> Methylisocitrate  (cytosol)

3. B phosphoglucomutase, EC 5.4.2.6
   Beta D glucose 6 phosphate <=> Beta D Glucose 1 phosphate  (cytosol)

Subsystem: Carbohydrates and related molecules